A KEGG organism pathway
Organism: Leptolyngbya sp. 15MV (Prokaryotes > Bacteria > Cyanobacteriota > Leptolyngbya)
The steps and any description are KEGG's general ones. This genome's genes are matched to them by orthology.
Only part of this genome's gene assignments is listed here.

Genes
J4558_25105: isocitrate/isopropylmalate dehydrogenase family protein [K00031; EC 1.1.1.42]
J4558_12935: aminotransferase class V-fold PLP-dependent enzyme [K00830; EC 2.6.1.44, 2.6.1.45, 2.6.1.51]
J4558_03215: hydroxymethylglutaryl-CoA lyase [K01640; EC 4.1.3.4]
J4558_14240: CoA transferase [K01796; EC 5.1.99.4]

The pathway described above: Peroxisome - Leptolyngbya sp. 15MV
KEGG pathway lepv04146
Class: Cellular Processes > Transport and catabolism

Peroxisomes are essential organelles that play a key role in redox signalling and lipid homeostasis. They contribute to many crucial metabolic processes such as fatty acid oxidation, biosynthesis of ether lipids and free radical detoxification. The biogenesis of peroxisomes starts with the early peroxins PEX3, PEX16 and PEX19 and proceeds via several steps. The import of membrane proteins into peroxisomes needs PEX19 for recognition, targeting and insertion via docking at PEX3. Matrix proteins in the cytosol are recognized by peroxisomal targeting signals (PTS) and transported to the docking complex at the peroxisomal membrane. Peroxisomes' deficiencies lead to severe and often fatal inherited peroxisomal disorders (PD). PDs are usually classified in two groups. The first group is disorders of peroxisome biogenesis which include Zellweger syndrome, and the second group is single peroxisomal enzyme deficiencies.
